Histidine metabolism in Rothia kristinae
Subsystem of 37923.24 (emmamglass/ProbioticsAndWomensHealth), a genome-scale metabolic model of Rothia kristinae. It holds 12 reactions and 13 genes.
The model file names no subsystems; reactions are grouped by the subsystem or pathway that their identifiers have in BiGG, VMH, KEGG or MetaCyc, so a group may be only a fragment of its pathway.
Identifiers like rter:IDM49_07050 are KEGG genes, often of other species, which seem to stand in for this genome's matching genes.

1. Phosphoribosyladenosine Triphosphate:Pyrophosphate Phosphoribosyltransferase (rxn19213_c), EC 2.4.2.17
   ATP + PRPP -> PPi + H+ + Phosphoribosyl-ATP  (cytosol)
   Genes: rter:IDM49_07050

2. Phosphoribosyl-Atp Pyrophosphatase (rxn19898_c), EC 3.6.1.31
   Phosphoribosyl-ATP + H2O -> Phosphoribosyl-AMP + PPi + 2 H+  (cytosol)
   Genes: rter:IDM49_07055

3. 1-(5-phospho-D-ribosyl)-AMP 1,6-hydrolase (rxn30697_c), EC 3.5.4.19
   H2O + Phosphoribosyl-AMP <-> phosphoribosylformiminoaicar-phosphate  (cytosol)
   Genes: xce:Xcel_1495

4. 1-(5-Phosphoribosyl)-5-[(5-Phosphoribosylamino)Methylideneamino]Imidazole-4-Carboxamide Ketol-Isomerase (rxn20608_c), EC 5.3.1.16
   phosphoribosylformiminoaicar-phosphate <-> phosphoribulosylformimino-AICAR-phosphate  (cytosol)
   Genes: fgi:OP10G_4355

5. GLUTAMIDOTRANS-RXN (rxn19830_c), EC 2.4.2.-, 4.1.3.-, 4.3.2.10
   phosphoribulosylformimino-AICAR-phosphate + L-Glutamine -> D-erythro-imidazol-glycerol-phosphate + L-Glutamate + H+ + AICAR  (cytosol)
   Genes: kfv:AS188_08530 or krs:EQG70_10820

6. 5-Amino-2-oxopentanoate:2-oxoglutarate aminotransferase (rxn38148_c), EC 2.6.1.9
   imidazole acetol-phosphate + L-Glutamate <-> L-histidinol-phosphate + 2-Oxoglutarate  (cytosol)
   Genes: rmu:RMDY18_02150 or rter:IDM49_08135

7. HISTIDPHOS-RXN (rxn30698_c), EC 3.1.3.15
   H2O + L-histidinol-phosphate -> Phosphate + L-Histidinol  (cytosol)
   Genes: rter:IDM49_04470

8. Histidinol dehydrogenase (rxn19896_c), EC 1.1.1.23
   L-Histidinol + NAD <-> NADH + H+ + L-Histidinal  (cytosol)
   Genes: kfv:AS188_09050

9. Histidinal dehydrogenase (rxn19892_c), EC 1.1.1.23
   L-Histidinal + H2O + NAD <-> L-Histidine + NADH + 2 H+  (cytosol)
   Genes: kfv:AS188_09050

10. N-Formimino-L-glutamate formiminohydrolase (rxn01639_c), EC 3.5.3.8
   Formamide + L-Glutamate -> N-Formimino-L-glutamate + H2O  (cytosol)
   Genes: rrz:CS378_09415

11. D-erythro-1-(Imidazol-4-yl)glycerol 3-phosphate hydro-lyase (rxn30708_c), EC 4.2.1.19
   D-erythro-imidazol-glycerol-phosphate -> H2O + imidazole acetol-phosphate  (cytosol)
   Genes: krh:KRH_15730

12. Imidazole acetaldehyde:NAD+ oxidoreductase (rxn32516_c), EC 1.2.1.3
   Imidazole acetaldehyde + H2O + NAD <-> 4-Imidazoleacetate + NADH + 2 H+  (cytosol)
   Genes: bme:BMEII0141

Genes: rmu:RMDY18_02150, rter:IDM49_08135, rter:IDM49_07055, kfv:AS188_08530, krs:EQG70_10820, kfv:AS188_09050, xce:Xcel_1495, fgi:OP10G_4355, rter:IDM49_07050, krh:KRH_15730, rrz:CS378_09415, rter:IDM49_04470, bme:BMEII0141